1574262.0 (lanl/friendlyNets): Exchange and demand reactions
Organism: Sutterella sp. KLE1602
119 reactions.

Boundary reactions, extracellular space, both ways: H+; Fumarate; Ornithine; Succinate; L-methionine R-oxide; Pb; L-alanylglycine; ala-L-Thr-L; PPi; Putrescine; ala-L-glu-L; Salicin; L-Proline; Na+; Cd2+; Cbl; GLUM; D-Fructose; Glycerol-3-phosphate; L-Glutamate; Cu2+; D-Mannitol; Cys-Gly; NH3; Ni2+; hexanesulfonate; Maltose; K+; Gly-Met; Phosphate; L-Methionine; Palmitate; ala-L-asp-L; Sucrose; ethanesulfonate; Dulcose; Taurine; Gly-Phe; PAN; D-Methionine; L-Aspartate; N-Acetyl-D-glucosamine; L-Alanine; Gly-Cys; L-Lysine; Ursin; Gly-Gln; Allantoin; Citrate; fe3; Sorbitol; Vitamin B12r; Heme; D-Alanine; Cytosine; Glycine; L-Malate; D-Mannose; Thiamin; Fe2+; Isethionate; butanesulfonate; Zn2+; Formate; Gly-Tyr; Myristic acid; 2-Demethylmenaquinol 8; 2-Demethylmenaquinone 8; L-Methionine S-oxide; 2-Oxoglutarate; Hg2+; Ala-Leu; D-Malate; L-Cysteate; gly-asp-L; D-Glucose; MOPS; TRHL; Sulfoacetate; gly-pro-L; Sulfate; Gly-Leu; BIOT; Vitamin B12; gly-glu-L; methanesulfonate; Ala-Gln; Uracil; L-Glutamine; met-L-ala-L; gly-asn-L; Menaquinol 8; Menaquinone 8; ocdca; Thymine; Ala-His; Calomide; Ala-Ala; H2O; Mg; O2; CO2; Enterobactin; Fe-enterochlin.

Boundary reactions, cytosol, leaves the system: Biomass; glycogen(n-1); S-Adenosyl-4-methylthio-2-oxobutanoate.

Boundary reactions, extracellular space, enters the system: Mn2+; Folate; L-Tryptophan; GSH; Co2+; Ca2+; Glycogen; Cl-; L-Isoleucine; L-Valine; 4-Hydroxybenzoate.

Boundary reactions, extracellular space, leaves the system: 7-8-Diaminononanoate.